One subsystem of 32019.101 (emmamglass/Bacterial_Pathogens_GENRE_Database), a genome-scale metabolic model of Campylobacter fetus subsp. fetus: 12 reactions and 11 genes.
The model file names no subsystems; reactions are grouped by the subsystem or pathway that their identifiers have in BiGG, VMH, KEGG or MetaCyc, so a group may be only a fragment of its pathway.
The model names genes by KEGG entries, such as cft:CFF04554_0981. These are probably homologs, not this organism's own genes.

1. (E)-4-hydroxy-3-methylbut-2-en-1-yl-diphosphate:oxidized ferredoxin, EC 1.17.7.1
   2-C-methyl-D-erythritol2-4-cyclodiphosphate + 2 H+ + 2 Reducedferredoxin ⇌ 1-Hydroxy-2-methyl-2-butenyl 4-diphosphate + H2O + 2 Oxidizedferredoxin  (cytosol)
   Genes: cft:CFF04554_0981

2. (E)-4-hydroxy-3-methylbut-2-en-1-yl diphosphate reductase, EC 1.17.1.2
   NADH + H+ + 1-Hydroxy-2-methyl-2-butenyl 4-diphosphate → H2O + NAD + DMAPP  (cytosol)
   Genes: cff:CFF8240_1251 or thep:DYI95_005535

3. (2E,6E)-farnesyl diphosphate synthetase, EC 2.5.1.1
   DMAPP + Isopentenyldiphosphate → PPi + H+ + Geranyldiphosphate  (cytosol)
   Genes: cff:CFF8240_0068

4. (2E,6E)-farnesyl diphosphate synthase, EC 2.5.1.10
   Isopentenyldiphosphate + Geranyldiphosphate → Farnesyldiphosphate + PPi + H+  (cytosol)
   Genes: cff:CFF8240_0068

5. Trans,Trans-Farnesyl-Diphosphate:Isopentenyl-Diphosphate Farnesyltranstransferase, EC 2.5.1.29
   Isopentenyldiphosphate + Farnesyldiphosphate → Geranylgeranyl diphosphate + PPi + H+  (cytosol)
   Genes: cff:CFF8240_0068

6. (2E,6E)-Farnesyl-Diphosphate:Isopentenyl-Diphosphate Farnesyltranstransferase (Adding 5 Isopentenyl Units), EC 2.5.1.90
   5 Isopentenyldiphosphate + Farnesyldiphosphate → 5 PPi + 5 H+ + Farnesylfarnesylgeraniol  (cytosol)
   Genes: cft:CFF04554_0696

7. (E)-4-hydroxy-3-methylbut-2-en-1-yl diphosphate reductase, EC 1.17.1.2
   NADPH + H+ + 1-Hydroxy-2-methyl-2-butenyl 4-diphosphate → H2O + NADP + Isopentenyldiphosphate  (cytosol)
   Genes: cff:CFF8240_1251 or thep:DYI95_005535

8. Di-Trans,Poly-Cis-Decaprenyl-Diphosphate:Isopentenyl-Diphosphate, EC 2.5.1.31
   trans,trans,cis-Geranylgeranyl diphosphate + 7 Isopentenyldiphosphate → 7 PPi + 7 H+ + Bactoprenyl diphosphate  (cytosol)
   Genes: cff:CFF8240_0750

9. CAAX protease, EC 3.4.22.-, 3.4.24.84
   S-Farnesyl protein + H2O ⇌ Peptide + Protein C-terminal S-farnesyl-L-cysteine  (cytosol)
   Genes: cfv:CFVI03293_0538 or pyn:PNA2_1717

10. 1-Deoxy-D-xylulose-5-phosphate isomeroreductase, EC 1.1.1.267
   2-C-methyl-D-erythritol4-phosphate + NADP ⇌ NADPH + H+ + 1-deoxy-D-xylulose5-phosphate  (cytosol)
   Genes: cff:CFF8240_0210

11. 2-C-methyl-D-erythritol 2,4-cyclodiphosphate synthase, EC 4.6.1.12
   CMP + 2-C-methyl-D-erythritol2-4-cyclodiphosphate → 2-phospho-4--cytidine5-diphospho-2-C-methyl-D-erythritol  (cytosol)
   Genes: cft:CFF04554_0408

12. Cdp-Me Kinase, EC 2.7.1.148
   ATP + 4--cytidine5-diphospho-2-C-methyl-D-erythritol ⇌ ADP + H+ + 2-phospho-4--cytidine5-diphospho-2-C-methyl-D-erythritol  (cytosol)
   Genes: cft:CFF04554_0721

Genes: cft:CFF04554_0981, cff:CFF8240_0068, cff:CFF8240_1251, thep:DYI95_005535, cfv:CFVI03293_0538, pyn:PNA2_1717, cff:CFF8240_0210, cft:CFF04554_0408, cff:CFF8240_0750, cft:CFF04554_0721, cft:CFF04554_0696

Subsystem: Terpenoid backbone biosynthesis